Aromatic Compounds Degradation, B Ketoadipate pathway in Burkholderia gladioli
Subsystem of Burkholderia.gladioli_11_model (LanCong07/maize), a genome-scale metabolic model of Burkholderia gladioli. It holds 7 reactions and 2 genes.
The model file names no subsystems; reactions are grouped by the subsystem or pathway that their identifiers have in BiGG, VMH, KEGG or MetaCyc, so a group may be only a fragment of its pathway.

- 3-Dehydroshikimate → 3,4-Dihydroxybenzoate + H2O in the cytosol. Dehydroshikimate dehydratase (EC 4.2.1.118), encoded by bin3_IDBA_re_assembly_contigs_fa_58. Rhea 24848, 24849; KEGG R01627; MetaNetX MNXR97453.
- 3,4-Dihydroxybenzoate + O2 → Cis,cis-Butadiene-1,2,4-tricarboxylate + 2 H+ in the cytosol. Protocatechuate 3 4 dioxygenase (EC 1.13.11.3), no gene assigned. Rhea 10084, 10085; KEGG R01631; MetaNetX MNXR102399.
- Cis,cis-Butadiene-1,2,4-tricarboxylate + H+ → 4-Carboxymuconolactone in the cytosol. 3 carboxy cis cis muconate cycloisomerase (EC 5.5.1.2), no gene assigned. Rhea 23656, 23657; KEGG R03307; MetaNetX MNXR101765.
- 5-Oxo-4,5-dihydrofuran-2-acetate + H2O → 3-Oxoadipate + H+ in the cytosol. 3-oxoadipate enol-lactone hydrolase (EC 3.1.1.24), no gene assigned. Rhea 10184, 10185; KEGG R02991; MetaNetX MNXR102247.
- 3-Oxoadipate + Succinyl-CoA → 3-Oxoadipyl-CoA + Succinate in the cytosol. 3-oxoadipate CoA-transferase (EC 2.8.3.6), no gene assigned. Rhea 12048, 12049; KEGG R02990; MetaNetX MNXR94940.
- H2O + NAD+ + Vanillin → 2 H+ + NADH + Vanillate in the cytosol. VanillinNAD oxidoreductase (EC 1.2.1.67), encoded by bin3_IDBA_re_assembly_contigs_fa_24. Rhea 13309, 13310; KEGG R05699; MetaNetX MNXR105208.
- H+ + NADH + O2 + Vanillate → 3,4-Dihydroxybenzoate + Formaldehyde + H2O + NAD+ in the cytosol. Vanillateoxygen oxidoreductase  demethylating (EC 1.14.13.82), no gene assigned. Rhea 13021, 13022; KEGG R05274; MetaNetX MNXR105212.